1403336.3 (emmamglass/Bacterial_Pathogens_GENRE_Database): Arginine and proline metabolism
Organism: Porphyromonas gingivalis AJW4
16 reactions and 14 genes.
The model file names no subsystems; reactions are grouped by the subsystem or pathway that their identifiers have in BiGG, VMH, KEGG or MetaCyc, so a group may be only a fragment of its pathway.
Gene identifiers with a prefix, such as metz:METMT2_0222, appear to be sequence matches in KEGG and can belong to other species.

- 2-Oxoglutarate + (2S,4R)-2-amino-4-hydroxypentanedioate <-> (2R)-2-hydroxy-4-oxopentanedioate + L-Glutamate in the cytosol. L-erythro-4-Hydroxyglutamate:2-oxoglutarate aminotransferase (EC 2.6.1.1, 2.6.1.23), encoded by metz:METMT2_0222.
- L-Glutamate5-semialdehyde + H2O + NAD <-> NADH + L-Glutamate + 2 H+ in the cytosol. L-Glutamate 5-semialdehyde:NAD+ oxidoreductase (EC 1.2.1.88, 1.5.1.12), encoded by pgi:PG_1269.
- Acetyl-CoA + L-Glutamate -> N-Acetyl-L-glutamate + CoA + H+ in the cytosol. Amino-Acid N-Acetyltransferase (EC 2.3.1.1), encoded by arw:MB46_08615.
- 2-Oxoglutarate + Ornithine <-> L-Glutamate + L-Glutamate5-semialdehyde in the cytosol. L-Ornithine:2-oxo-acid aminotransferase (EC 2.6.1.13), encoded by pgt:PGTDC60_2206.
- (2R)-2-hydroxy-4-oxopentanedioate <-> Pyruvate + Glyoxalate in the cytosol. D-4-Hydroxy-2-oxoglutarate glyoxylate-lyase (EC 4.1.1.3, 4.1.2.14, 4.1.3.16), no gene assigned.
- Ornithine + Carbamoylphosphate -> Citrulline + Phosphate + H+ in the cytosol. Carbamoyl-phosphate:L-ornithine carbamoyltransferase (EC 2.1.3.3), encoded by csci:HDCHBGLK_00892.
- Creatinine + H2O + H+ <-> N-Methylhydantoin + NH3 in the cytosol. Creatinine iminohydrolase (EC 3.5.4.1, 3.5.4.21), encoded by loki:Lokiarch_40350.
- 4-Hydroxy-L-glutamate + NADH + 2 H+ <-> L-4-Hydroxyglutamatesemialdehyde + H2O + NAD in the cytosol. L-erythro-4-Hydroxyglutamate:NAD+ oxidoreductase (EC 1.5.1.12, 1.5.99.8), encoded by pgi:PG_1269.
- 4-Guanidinobutanamide + H2O -> 4-Guanidinobutanoate + NH3 in the cytosol. 4-Guanidinobutanamide amidohydrolase (EC 3.5.1.4), encoded by lagg:B0E33_10030.
- L-Arginine + H+ <-> Agmatine + CO2 in the cytosol. ARGDC (EC 4.1.1.19), encoded by pgi:PG_0903.
- H2O + Agmatine -> NH3 + N-Carbamoylputrescine in the cytosol. AGMATINE-DEIMINASE-RXN (EC 3.5.3.12), encoded by pgi:PG_1424 or pgi:PG_0144.
- N-Carbamoylputrescine + H2O + 2 H+ -> CO2 + NH3 + Putrescine in the cytosol. N-Carbamoylputrescine amidohydrolase (EC 3.5.1.53), encoded by pgi:PG_0143.
- Putrescine + Acetyl-CoA -> N-Acetylputrescine + CoA + H+ in the cytosol. Acetyl-Coa:Putrescine N-Acetyltransferase (EC 2.3.1.57), encoded by pgi:PG_1254.
- H2O + L-Arginine -> NH3 + Citrulline in the cytosol. ARGININE-DEIMINASE-RXN (EC 3.5.3.6), encoded by pgt:PGTDC60_0506.
- (2S)-2-amino-5-[(3-aminopropyl)amino]pentanoate + H+ -> Spermidine + CO2 in the cytosol. carboxyspermidine carboxy-lyase (spermidine-forming) (EC 4.1.1.-, 4.1.1.96), encoded by pgt:PGTDC60_0429.
- (2S)-2-amino-4-[(3-aminopropyl)amino]butanoate + H+ -> Bis(3-aminopropyl)amine + CO2 in the cytosol. carboxynorspermidine carboxy-lyase (norspermidine-forming) (EC 4.1.1.-, 4.1.1.96), encoded by pgt:PGTDC60_0429.

Genes: metz:METMT2_0222, pgi:PG_1254, csci:HDCHBGLK_00892, pgi:PG_0143, loki:Lokiarch_40350, pgi:PG_1269, arw:MB46_08615, pgt:PGTDC60_2206, lagg:B0E33_10030, pgi:PG_0903, pgi:PG_1424, pgi:PG_0144, pgt:PGTDC60_0506, pgt:PGTDC60_0429